blankName (saracardoso/Metabolic_Models): Glucocorticoid biosynthesis
Organism: Homo sapiens
11 reactions and 8 genes.

reaction | equation | compartment | EC | gene rule | PMID
MAR01979 | NAD+ + pregnenolone -> H+ + NADH + pregn-5-ene-3,20-dione | cytosol | 1.1.1.145 | HSD3B1 or HSD3B2 | 2243100, 2770297, 1944309, 12832414 Closed in the default model.
MAR01980 | pregn-5-ene-3,20-dione -> progesterone | cytosol | 5.3.3.1 | HSD3B1 or HSD3B2 | 2243100, 2770297, 1944309, 12832414 Closed in the default model.
MAR01981 | H+ + NADPH + O2 + progesterone -> 17alpha-hydroxyprogesterone + H2O + NADP+ | cytosol | 1.14.99.9 | CYP17A1 | 10406467 Closed in the default model.
MAR01985 | 17alpha-hydroxyprogesterone + NADPH + O2 -> 4-androstene-3,17-dione + acetate + H2O + NADP+ | cytosol | 1.14.99.- | CYP17A1 or BCO2 | 7578007, 10049998, 10049998, 7578007 Closed in the default model.
MAR01988 | 17alpha-hydroxyprogesterone + H+ + NADPH + O2 -> 11-deoxycortisol + H2O + NADP+ | cytosol | 1.14.99.10 | CYP21A2 | 3487786, 3038528 Closed in the default model.
MAR01987 | 17alpha-hydroxyprogesterone + NADPH + O2 <-> 4-androstene-3,17-dione + acetate + H2O + NADP+ | endoplasmic reticulum | 1.14.99.- | CYP17A1 or BCO2 | 7578007, 10049998, 10049998, 7578007
MAR01995 | 11-deoxycortisol + H+ + NADPH + O2 -> cortisol + H2O + NADP+ | mitochondria | 1.14.15.4 | CYP11B1 or CYP11B2 | 2592361, 1741400, 9536209 Closed in the default model.
MAR02000 | cortisol + H+ + 2 NADPH + O2 -> 11beta-hydroxyandrost-4-ene-3,17-dione + acetate + 2 H2O + 2 NADP+ | mitochondria | 1.14.15.4, 1.14.99.- | CYP17A1 or CYP11B1 or CYP11B2 or BCO2 | 10049998
MAR01996 | cortisol + NADP+ -> cortisone + H+ + NADPH | cytosol | 1.1.1.146 | HSD11B1 | 1885595
MAR01999 | cortisol + H+ + 2 NADPH + O2 -> 11beta-hydroxyandrost-4-ene-3,17-dione + acetate + 2 H2O + 2 NADP+ | cytosol | 1.14.15.4, 1.14.99.9 | CYP17A1 or CYP11B1 or CYP11B2 or BCO2 | 10049998
MAR02001 | cortisol + H+ + 2 NADPH + O2 -> 11beta-hydroxyandrost-4-ene-3,17-dione + acetate + 2 H2O + 2 NADP+ | endoplasmic reticulum | 1.14.15.4, 1.14.99.- | CYP17A1 or CYP11B1 or CYP11B2 or BCO2 | 10049998 Closed in the default model.